AGORA2 Helicobacter pylori B38: Pentose and glucuronate interconversions
Organism: Helicobacter pylori B38
6 reactions and 7 genes.
Reactions are grouped by the subsystem they have in other AGORA2 strains.

- L-arabinose ⇌ L-Ribulose in the cytoplasm. L-arabinose isomerase (EC 5.3.1.4), encoded by HELPY_RS00235. MetaNetX MNXR5440.
- 2-Dehydro-3-deoxy-D-gluconate + ATP → 2-Dehydro-3-deoxy-D-gluconate 6-phosphate + ADP + H+ in the cytoplasm. 2-dehydro-3-deoxygluconokinase (EC 2.7.1.178, 2.7.1.45), encoded by HELPY_RS02495.
- D-ribose ⇌ D-ribulose in the cytoplasm. D ribose aldose ketose isomerase, encoded by HELPY_RS06115. MetaNetX MNXR71594.
- gamma-D-Galactonolactone + H2O ⇌ D-Galactonate + H+ in the cytoplasm. D-Galactono-1,4-lactone hydroxyacylhydrolase, encoded by WP_000173971.1.
- L-Ribulose 5-phosphate ⇌ L-Xylulose 5-phosphate in the cytoplasm. L-ribulose-5-phosphate 3-epimerase, encoded by 592205.3.1523_38.peg. MetaNetX MNXR5347.
- aldehydo-D-xylose ⇌ D-xylulose in the cytoplasm. xylose isomerase (EC 5.3.1.5), encoded by HELPY_RS05515 or WP_000957651.1. MetaNetX MNXR93714.